AGORA2 Bacillus cereus BDRD ST24: Starch and sucrose metabolism
Organism: Bacillus cereus BDRD ST24
24 reactions and 22 genes.

1. Alpha-Amylase, Extracellular (Strch1 -> Strch2)
   8 Water + starch, structure 1 (1,6-{7[1,4-Glc], 4[1,4-Glc]}) -> 8 D-glucose + starch, structure 2 (1,6-{2[1,4-Glc], [1,4-Glc]})  (extracellular space)

2. Oligo-1, 6-Glucosidase (Strch2 ->Strch3), Extracellular
   Water + starch, structure 2 (1,6-{2[1,4-Glc], [1,4-Glc]}) -> D-glucose + Maltose  (extracellular space)

3. Alpha-Amylase, Extracellular (Glygn2 -> Glygn4)
   glycogen, structure 2 (glycogenin-1,6-{7[1,4-Glc], 4[1,4-Glc]}) + 8 Water -> 8 D-glucose + glycogen, structure 4 (glycogenin-1,6-{2[1,4-Glc], [1,4-Glc]})  (extracellular space)

4. Oligo-1, 6-Glucosidase (Glygn4 -> Glygn5), Extracellular
   glycogen, structure 4 (glycogenin-1,6-{2[1,4-Glc], [1,4-Glc]}) + Water -> D-glucose + glycogen, structure 5 (glycogenin-2[1,4-Glc])  (extracellular space)

5. Glucoamylase, Extracellular (Glygn5 -> Malt)
   glycogen, structure 5 (glycogenin-2[1,4-Glc]) + Water -> Tyr-194 of apo-glycogenin protein (primer for glycogen synthesis) + Maltose  (extracellular space)

6. 1,4-beta-D-Glucan glucohydrolase, EC 3.2.1.21
   cellobiose + Water -> 2 D-glucose  (cytosol)
   Genes: BCERE0012_RS18725

7. beta-glucosidase (methyl-alpha-D-glucoside), EC 3.2.1.21
   Water + alpha-Methyl-D-glucoside <-> D-glucose + methanol  (cytosol)
   Genes: BCERE0012_RS18725

8. beta-glucosidase, EC 3.2.1.21
   Water + beta-Methylglucoside <-> D-glucose + methanol  (cytosol)
   Genes: BCERE0012_RS18725

9. Sucrose:sucrose 1F-beta-D-fructosyltransferase
   2 Sucrose <-> 1F-beta-D-Fructosylsucrose + D-glucose  (cytosol)
   Genes: BCERE0012_RS22565 or BCERE0012_RS02780 or WP_000150184.1 or WP_000658370.1

10. Maltodextrin glucosidase (dextrin), EC 3.2.1.20
   Dextrin + 5 Water -> 6 D-glucose  (cytosol)
   Genes: BCERE0012_RS19135 or WP_002026262.1 or WP_001044710.1

11. glycogen synthase (ADPGlc), EC 2.4.1.21
   ADP alpha-D-glucoside(2-) -> ADP + Glycogen + proton  (cytosol)
   Genes: BCERE0012_RS23025

12. glycogen phosphorylase
   Glycogen + hydrogenphosphate -> D-Glucose 1-phosphate  (cytosol)
   Genes: WP_000494109.1 or BCERE0012_RS23030

13. 3 phospho D glyceroyl phosphate alpha D glucose 1 phosphate 6 phosphotransferase
   3-Phospho-D-glyceroyl phosphate + D-Glucose 1-phosphate -> 3-Phospho-D-glycerate + Alpha-D-Glucose 1,6-bisphosphate  (cytosol)
   Genes: BCERE0012_RS22260

14. Glucose-1-phosphate cytidylyltransferase (EC 2.7.7.33)
   CTP + D-Glucose 1-phosphate + proton <-> CDPglucose + Diphosphate  (cytosol)
   Genes: WP_000648804.1 or WP_000864434.1 or BCERE0012_RS15840 or BCERE0012_RS16525

15. D Glucose 1 phosphate D glucose 1 phosphate 6 phosphotransferase irreversible
   2 D-Glucose 1-phosphate + proton -> Alpha-D-Glucose 1,6-bisphosphate + D-glucose  (cytosol)
   Genes: WP_001227516.1

16. Isomaltose 6-alpha-D-glucanohydrolase, EC 3.2.1.10
   Water + Isomaltose, Brachiose -> 2 D-glucose  (cytosol)
   Genes: WP_001044710.1 or BCERE0012_RS19135 or WP_002026262.1

17. Maltodextrin glucosidase (maltoheptaose), EC 3.2.1.1
   Water + maltoheptaose -> D-glucose + Maltohexaose  (cytosol)
   Genes: BCERE0012_RS19135 or WP_002026262.1 or WP_001044710.1

18. Maltodextrin glucosidase (maltohexaose), EC 3.2.1.1
   Water + Maltohexaose -> D-glucose + maltopentaose  (cytosol)
   Genes: WP_001044710.1 or BCERE0012_RS19135 or WP_002026262.1

19. Maltodextrin glucosidase (maltopentaose), EC 3.2.1.1
   Water + maltopentaose -> D-glucose + Maltotetraose  (cytosol)
   Genes: WP_002026262.1 or BCERE0012_RS19135 or WP_001044710.1

20. Maltodextrin glucosidase (maltotetraose), EC 3.2.1.1
   Water + Maltotetraose -> D-glucose + maltotriose  (cytosol)
   Genes: WP_001044710.1 or BCERE0012_RS19135 or WP_002026262.1

21. Maltodextrin Glucosidase (Maltotriose), EC 3.2.1.20
   Water + maltotriose -> D-glucose + Maltose  (cytosol)
   Genes: WP_001044710.1 or WP_002026262.1 or BCERE0012_RS19135

22. Alpha-Glucosidase, EC 3.2.1.20
   Water + Maltose -> 2 D-glucose  (cytosol)
   Genes: (WP_001044710.1 or WP_002026262.1 or BCERE0012_RS19135) or BCERE0012_RS01865

23. maltose O-acetyltransferase, EC 2.3.1.79
   Acetyl-CoA + Maltose <-> Acetyl-maltose + Coenzyme A  (cytosol)
   Genes: (WP_000845584.1 or BCERE0012_RS22425) or BCERE0012_RS11935

24. trehalose-6-phosphate hydrolase, EC 3.2.1.93
   Water + alpha,alpha-Trehalose 6-phosphate -> D-Glucose 6-phosphate + D-glucose  (cytosol)
   Genes: BCERE0012_RS02940